A KEGG organism pathway
Organism: Shewanella sp. JNE2 (Prokaryotes > Bacteria > other Gammaproteobacteria > Shewanella)
Projected from a reference pathway through KEGG orthologs, so not all of it need apply to this organism.

[Reaction sequence 1]
1) Pantothenate => D-4'-Phosphopantothenate. ATP + Pantothenate <=> ADP + D-4'-Phosphopantothenate (R03018, EC 2.7.1.33). Catalysed by type I pantothenate kinase: coaA (MZ182_00725).
2) D-4'-Phosphopantothenate => (R)-4'-Phosphopantothenoyl-L-cysteine. CTP + D-4'-Phosphopantothenate + L-Cysteine <=> CMP + Diphosphate + (R)-4'-Phosphopantothenoyl-L-cysteine (R04231, EC 6.3.2.5). Catalysed by phosphopantothenoylcysteine decarboxylase / phosphopantothenate---cysteine ligase: coaBC (MZ182_01665).
3) (R)-4'-Phosphopantothenoyl-L-cysteine => Pantetheine 4'-phosphate. (R)-4'-Phosphopantothenoyl-L-cysteine <=> Pantetheine 4'-phosphate + CO2 (R03269, EC 4.1.1.36). Catalysed by phosphopantothenoylcysteine decarboxylase / phosphopantothenate---cysteine ligase: coaBC.
4) Pantetheine 4'-phosphate <=> Dephospho-CoA. ATP + Pantetheine 4'-phosphate <=> Diphosphate + Dephospho-CoA (R03035, EC 2.7.7.3). Catalysed by pantetheine-phosphate adenylyltransferase: coaD (MZ182_00330).
5) Dephospho-CoA => CoA. ATP + Dephospho-CoA <=> ADP + CoA (R00130, EC 2.7.1.24). Catalysed by dephospho-CoA kinase: coaE (MZ182_18165).

[Reaction sequence 2]
1) L-Valine <=> 3-Methyl-2-oxobutanoic acid. L-Valine + 2-Oxoglutarate <=> 3-Methyl-2-oxobutanoic acid + L-Glutamate (R01214, EC 2.6.1.42). Catalysed by branched-chain amino acid aminotransferase: MZ182_18945.
2) 3-Methyl-2-oxobutanoic acid => 2-Dehydropantoate. 5,10-Methylenetetrahydrofolate + 3-Methyl-2-oxobutanoic acid + H2O <=> Tetrahydrofolate + 2-Dehydropantoate (R01226, EC 2.1.2.11). Catalysed by 3-methyl-2-oxobutanoate hydroxymethyltransferase: panB (MZ182_16730).
3) 2-Dehydropantoate <=> (R)-Pantoate. (R)-Pantoate + NADP+ <=> 2-Dehydropantoate + NADPH + H+ (R02472, EC 1.1.1.169). Catalysed by 2-dehydropantoate 2-reductase: MZ182_03730.
4) New starting compound: L-Aspartate => beta-Alanine. L-Aspartate <=> beta-Alanine + CO2 (R00489, EC 4.1.1.11). Catalysed by aspartate 1-decarboxylase: panP (MZ182_07060).
5) (R)-Pantoate + beta-Alanine => Pantothenate. ATP + (R)-Pantoate + beta-Alanine <=> AMP + Diphosphate + Pantothenate (R02473, EC 6.3.2.1). Catalysed by pantoate--beta-alanine ligase: panC (MZ182_16735).

[Further reactions]
Pantetheine 4'-phosphate <=> Dephospho-CoA. Dephospho-CoA + H2O <=> Pantetheine 4'-phosphate + AMP (R03036, EC 3.6.1.9). Catalysed by nucleoside triphosphate diphosphatase: mazG (MZ182_14510).
CoA + Apo-[acyl-carrier protein] => Acyl-carrier protein + Adenosine 3',5'-bisphosphate. CoA + Apo-[acyl-carrier protein] <=> Adenosine 3',5'-bisphosphate + Acyl-carrier protein (R01625, EC 2.7.8.7, 2.7.8.-). Catalysed by holo-[acyl-carrier protein] synthase: acpS (MZ182_05535); 4'-phosphopantetheinyl transferase: MZ182_06345.
Acyl-carrier protein => Pantetheine 4'-phosphate + Apo-[acyl-carrier protein]. Acyl-carrier protein + H2O <=> Pantetheine 4'-phosphate + Apo-[acyl-carrier protein] (R01623, EC 3.1.4.14). Catalysed by acyl carrier protein phosphodiesterase: MZ182_12535.
Pyruvate => (S)-2-Acetolactate. (S)-2-Acetolactate + CO2 <=> 2 Pyruvate (R00226, EC 2.2.1.6). Catalysed by acetolactate synthase I/II/III large subunit: MZ182_10705, ilvG (MZ182_18780); acetolactate synthase I/III small subunit: ilvN (MZ182_10710); acetolactate synthase II small subunit: ilvM (MZ182_18775).
(S)-2-Acetolactate => (R)-2,3-Dihydroxy-3-methylbutanoate. (R)-2,3-Dihydroxy-3-methylbutanoate + NADP+ <=> (S)-2-Acetolactate + NADPH + H+ (R04439, EC 1.1.1.86). Catalysed by ketol-acid reductoisomerase: ilvC (MZ182_18785).
(R)-2,3-Dihydroxy-3-methylbutanoate => 3-Methyl-2-oxobutanoic acid. (R)-2,3-Dihydroxy-3-methylbutanoate <=> 3-Methyl-2-oxobutanoic acid + H2O (R04441, EC 4.2.1.9). Catalysed by dihydroxy-acid dehydratase: ilvD (MZ182_18770).
Pantetheine => Pantetheine 4'-phosphate. ATP + Pantetheine <=> ADP + Pantetheine 4'-phosphate (R02971, EC 2.7.1.33). Catalysed by type I pantothenate kinase: coaA.
N-((R)-Pantothenoyl)-L-cysteine => (R)-4'-Phosphopantothenoyl-L-cysteine. ATP + N-((R)-Pantothenoyl)-L-cysteine <=> ADP + (R)-4'-Phosphopantothenoyl-L-cysteine (R04391, EC 2.7.1.33). Catalysed by type I pantothenate kinase: coaA.

This pathway is Pantothenate and CoA biosynthesis - Shewanella sp. JNE2.
KEGG pathway shej00770
Class: Metabolism > Metabolism of cofactors and vitamins

[Modules complete in this genome]
Valine/isoleucine biosynthesis, pyruvate => valine / 2-oxobutanoate => isoleucine (M00019)
Coenzyme A biosynthesis, pantothenate => CoA (M00120)
